One subsystem of AGORA2 Escherichia coli MS 200 1, a genome-scale metabolic model of Escherichia coli MS 200 1, version 2.01: 3 reactions and 8 genes.

1. Superoxide Dismutase, EC 1.15.1.1
   2 H+ + 2 superoxide -> Hydrogen peroxide + O2  (cytosol)
   Genes: HMPREF9553_RS10740 or (HMPREF9553_RS08785 or WP_000007283.1) or HMPREF9553_RS08745 or WP_001298528.1
   KEGG R00275; MetaNetX MNXR104498

2. hydrogen peroxide reductase (thioredoxin), EC 1.11.1.7
   Hydrogen peroxide + Reduced thioredoxin -> 2 H2O + Oxidized thioredoxin  (cytosol)
   Genes: HMPREF9553_RS17845
   MetaNetX MNXR84323

3. Hydrogen-Peroxide:Hydrogen-Peroxide Oxidoreductase Ec:1.11.1.6
   2 Hydrogen peroxide -> 2 H2O + O2  (cytosol)
   Genes: (HMPREF9553_RS09140 or HMPREF9553_RS10555) or (HMPREF9553_RS10555 or HMPREF9553_RS09140)
   MetaNetX MNXR1045

Subsystem: ROS detoxification